Fatty acid metabolism - Dictyoglomus thermophilum
KEGG pathway dth01212
Organism: Dictyoglomus thermophilum (Prokaryotes > Bacteria > Dictyoglomota > Dictyoglomus)
Derived from the reference map by orthology, which does not show that the pathway is active here.
Class: Pathway map

[Fatty acid biosynthesis, elongation (module M00083, complete in this genome)]
(1) Acetyl-[acyl-carrier protein] + Malonyl-[acyl-carrier protein] => Acetoacetyl-[acp]. Acetyl-[acyl-carrier protein] + Malonyl-[acyl-carrier protein] <=> Acetoacetyl-[acp] + CO2 + Acyl-carrier protein (R04355, EC 2.3.1.179). Catalysed by 3-oxoacyl-[acyl-carrier-protein] synthase II: DICTH_0796.
(2) Acetoacetyl-[acp] => (3R)-3-Hydroxybutanoyl-[acyl-carrier protein]. (3R)-3-Hydroxybutanoyl-[acyl-carrier protein] + NADP+ <=> Acetoacetyl-[acp] + NADPH + H+ (R04533, EC 1.1.1.100). Catalysed by 3-oxoacyl-[acyl-carrier protein] reductase: DICTH_0308, fabG (DICTH_0794).
(3) (3R)-3-Hydroxybutanoyl-[acyl-carrier protein] => But-2-enoyl-[acyl-carrier protein]. (3R)-3-Hydroxybutanoyl-[acyl-carrier protein] <=> But-2-enoyl-[acyl-carrier protein] + H2O (R04428, EC 4.2.1.59). Catalysed by 3-hydroxyacyl-[acyl-carrier-protein] dehydratase: fabZ (DICTH_0663).
(4) But-2-enoyl-[acyl-carrier protein] => Butyryl-[acp]. Butyryl-[acp] + NAD+ <=> But-2-enoyl-[acyl-carrier protein] + NADH + H+ (R04429, EC 1.3.1.9). Catalysed by enoyl-[acyl-carrier protein] reductase I: DICTH_0279. Alternatively: Butyryl-[acp] + NADP+ <=> But-2-enoyl-[acyl-carrier protein] + NADPH + H+ (R04430, EC 1.3.1.10). Catalysed by enoyl-[acyl-carrier protein] reductase I: DICTH_0279.
(5) Butyryl-[acp] + Malonyl-[acyl-carrier protein] => 3-Oxohexanoyl-[acp]. Butyryl-[acp] + Malonyl-[acyl-carrier protein] <=> 3-Oxohexanoyl-[acp] + CO2 + Acyl-carrier protein (R04952, EC 2.3.1.179). Catalysed by 3-oxoacyl-[acyl-carrier-protein] synthase II: DICTH_0796.
(6) 3-Oxohexanoyl-[acp] => (3R)-3-Hydroxyhexanoyl-[acyl-carrier protein]. (3R)-3-Hydroxyhexanoyl-[acyl-carrier protein] + NADP+ <=> 3-Oxohexanoyl-[acp] + NADPH + H+ (R04953, EC 1.1.1.100). Catalysed by 3-oxoacyl-[acyl-carrier protein] reductase: DICTH_0308, fabG.
(7) (3R)-3-Hydroxyhexanoyl-[acyl-carrier protein] => trans-Hex-2-enoyl-[acp]. (3R)-3-Hydroxyhexanoyl-[acyl-carrier protein] <=> trans-Hex-2-enoyl-[acp] + H2O (R04954, EC 4.2.1.59). Catalysed by 3-hydroxyacyl-[acyl-carrier-protein] dehydratase: fabZ.
(8) trans-Hex-2-enoyl-[acp] => Hexanoyl-[acp]. Hexanoyl-[acp] + NAD+ <=> trans-Hex-2-enoyl-[acp] + NADH + H+ (R04955, EC 1.3.1.9). Catalysed by enoyl-[acyl-carrier protein] reductase I: DICTH_0279. Alternatively: Hexanoyl-[acp] + NADP+ <=> trans-Hex-2-enoyl-[acp] + NADPH + H+ (R04956, EC 1.3.1.10). Catalysed by enoyl-[acyl-carrier protein] reductase I: DICTH_0279.
(9) Hexanoyl-[acp] + Malonyl-[acyl-carrier protein] => 3-Oxooctanoyl-[acp]. Hexanoyl-[acp] + Malonyl-[acyl-carrier protein] <=> 3-Oxooctanoyl-[acp] + CO2 + Acyl-carrier protein (R04957, EC 2.3.1.179). Catalysed by 3-oxoacyl-[acyl-carrier-protein] synthase II: DICTH_0796.
(10) 3-Oxooctanoyl-[acp] => (3R)-3-Hydroxyoctanoyl-[acyl-carrier protein]. (3R)-3-Hydroxyoctanoyl-[acyl-carrier protein] + NADP+ <=> 3-Oxooctanoyl-[acp] + NADPH + H+ (R04536, EC 1.1.1.100). Catalysed by 3-oxoacyl-[acyl-carrier protein] reductase: DICTH_0308, fabG.
(11) (3R)-3-Hydroxyoctanoyl-[acyl-carrier protein] => trans-Oct-2-enoyl-[acp]. (3R)-3-Hydroxyoctanoyl-[acyl-carrier protein] <=> trans-Oct-2-enoyl-[acp] + H2O (R04537, EC 4.2.1.59). Catalysed by 3-hydroxyacyl-[acyl-carrier-protein] dehydratase: fabZ.
(12) trans-Oct-2-enoyl-[acp] => Octanoyl-[acp]. Octanoyl-[acp] + NAD+ <=> trans-Oct-2-enoyl-[acp] + NADH + H+ (R04958, EC 1.3.1.9). Catalysed by enoyl-[acyl-carrier protein] reductase I: DICTH_0279. Alternatively: Octanoyl-[acp] + NADP+ <=> trans-Oct-2-enoyl-[acp] + NADPH + H+ (R04959, EC 1.3.1.10). Catalysed by enoyl-[acyl-carrier protein] reductase I: DICTH_0279.
(13) Octanoyl-[acp] + Malonyl-[acyl-carrier protein] => 3-Oxodecanoyl-[acp]. Octanoyl-[acp] + Malonyl-[acyl-carrier protein] <=> 3-Oxodecanoyl-[acp] + CO2 + Acyl-carrier protein (R04960, EC 2.3.1.179). Catalysed by 3-oxoacyl-[acyl-carrier-protein] synthase II: DICTH_0796.
(14) 3-Oxodecanoyl-[acp] => (3R)-3-Hydroxydecanoyl-[acyl-carrier protein]. (3R)-3-Hydroxydecanoyl-[acyl-carrier protein] + NADP+ <=> 3-Oxodecanoyl-[acp] + NADPH (R04534, EC 1.1.1.100). Catalysed by 3-oxoacyl-[acyl-carrier protein] reductase: DICTH_0308, fabG.
(15) (3R)-3-Hydroxydecanoyl-[acyl-carrier protein] => trans-Dec-2-enoyl-[acp]. (3R)-3-Hydroxydecanoyl-[acyl-carrier protein] <=> trans-Dec-2-enoyl-[acp] + H2O (R04535, EC 4.2.1.59). Catalysed by 3-hydroxyacyl-[acyl-carrier-protein] dehydratase: fabZ.
(16) trans-Dec-2-enoyl-[acp] => Decanoyl-[acp]. Decanoyl-[acp] + NAD+ <=> trans-Dec-2-enoyl-[acp] + NADH + H+ (R04961, EC 1.3.1.9). Catalysed by enoyl-[acyl-carrier protein] reductase I: DICTH_0279. Alternatively: Decanoyl-[acp] + NADP+ <=> trans-Dec-2-enoyl-[acp] + NADPH + H+ (R04962, EC 1.3.1.10). Catalysed by enoyl-[acyl-carrier protein] reductase I: DICTH_0279.
(17) Decanoyl-[acp] + Malonyl-[acyl-carrier protein] => 3-Oxododecanoyl-[acp]. Decanoyl-[acp] + Malonyl-[acyl-carrier protein] <=> 3-Oxododecanoyl-[acp] + CO2 + Acyl-carrier protein (R04963, EC 2.3.1.179). Catalysed by 3-oxoacyl-[acyl-carrier-protein] synthase II: DICTH_0796.
(18) 3-Oxododecanoyl-[acp] => (3R)-3-Hydroxydodecanoyl-[acyl-carrier protein]. (3R)-3-Hydroxydodecanoyl-[acyl-carrier protein] + NADP+ <=> 3-Oxododecanoyl-[acp] + NADPH + H+ (R04964, EC 1.1.1.100). Catalysed by 3-oxoacyl-[acyl-carrier protein] reductase: DICTH_0308, fabG.
(19) (3R)-3-Hydroxydodecanoyl-[acyl-carrier protein] => trans-Dodec-2-enoyl-[acp]. (3R)-3-Hydroxydodecanoyl-[acyl-carrier protein] <=> trans-Dodec-2-enoyl-[acp] + H2O (R04965, EC 4.2.1.59). Catalysed by 3-hydroxyacyl-[acyl-carrier-protein] dehydratase: fabZ.
(20) trans-Dodec-2-enoyl-[acp] => Dodecanoyl-[acyl-carrier protein]. Dodecanoyl-[acyl-carrier protein] + NAD+ <=> trans-Dodec-2-enoyl-[acp] + NADH + H+ (R04724, EC 1.3.1.9). Catalysed by enoyl-[acyl-carrier protein] reductase I: DICTH_0279. Alternatively: Dodecanoyl-[acyl-carrier protein] + NADP+ <=> trans-Dodec-2-enoyl-[acp] + NADPH + H+ (R04725, EC 1.3.1.10). Catalysed by enoyl-[acyl-carrier protein] reductase I: DICTH_0279.
(21) Dodecanoyl-[acyl-carrier protein] + Malonyl-[acyl-carrier protein] => 3-Oxotetradecanoyl-[acp]. Dodecanoyl-[acyl-carrier protein] + Malonyl-[acyl-carrier protein] <=> 3-Oxotetradecanoyl-[acp] + CO2 + Acyl-carrier protein (R04726, EC 2.3.1.179). Catalysed by 3-oxoacyl-[acyl-carrier-protein] synthase II: DICTH_0796.
(22) 3-Oxotetradecanoyl-[acp] => (3R)-3-Hydroxytetradecanoyl-[acyl-carrier protein]. (3R)-3-Hydroxytetradecanoyl-[acyl-carrier protein] + NADP+ <=> 3-Oxotetradecanoyl-[acp] + NADPH + H+ (R04566, EC 1.1.1.100). Catalysed by 3-oxoacyl-[acyl-carrier protein] reductase: DICTH_0308, fabG.
(23) (3R)-3-Hydroxytetradecanoyl-[acyl-carrier protein] => trans-Tetradec-2-enoyl-[acp]. (3R)-3-Hydroxytetradecanoyl-[acyl-carrier protein] <=> trans-Tetradec-2-enoyl-[acp] + H2O (R04568, EC 4.2.1.59). Catalysed by 3-hydroxyacyl-[acyl-carrier-protein] dehydratase: fabZ.
(24) trans-Tetradec-2-enoyl-[acp] => Tetradecanoyl-[acp]. Tetradecanoyl-[acp] + NAD+ <=> trans-Tetradec-2-enoyl-[acp] + NADH + H+ (R04966, EC 1.3.1.9). Catalysed by enoyl-[acyl-carrier protein] reductase I: DICTH_0279. Alternatively: Tetradecanoyl-[acp] + NADP+ <=> trans-Tetradec-2-enoyl-[acp] + NADPH + H+ (R04967, EC 1.3.1.10). Catalysed by enoyl-[acyl-carrier protein] reductase I: DICTH_0279.
(25) Tetradecanoyl-[acp] + Malonyl-[acyl-carrier protein] => 3-Oxohexadecanoyl-[acp]. Tetradecanoyl-[acp] + Malonyl-[acyl-carrier protein] <=> 3-Oxohexadecanoyl-[acp] + CO2 + Acyl-carrier protein (R04968, EC 2.3.1.179). Catalysed by 3-oxoacyl-[acyl-carrier-protein] synthase II: DICTH_0796.
(26) 3-Oxohexadecanoyl-[acp] => (3R)-3-Hydroxypalmitoyl-[acyl-carrier protein]. (3R)-3-Hydroxypalmitoyl-[acyl-carrier protein] + NADP+ <=> 3-Oxohexadecanoyl-[acp] + NADPH + H+ (R04543, EC 1.1.1.100). Catalysed by 3-oxoacyl-[acyl-carrier protein] reductase: DICTH_0308, fabG.
(27) (3R)-3-Hydroxypalmitoyl-[acyl-carrier protein] => trans-Hexadec-2-enoyl-[acp]. (3R)-3-Hydroxypalmitoyl-[acyl-carrier protein] <=> trans-Hexadec-2-enoyl-[acp] + H2O (R04544, EC 4.2.1.59). Catalysed by 3-hydroxyacyl-[acyl-carrier-protein] dehydratase: fabZ.
(28) trans-Hexadec-2-enoyl-[acp] => Hexadecanoyl-[acp]. Hexadecanoyl-[acp] + NAD+ <=> trans-Hexadec-2-enoyl-[acp] + NADH + H+ (R04969, EC 1.3.1.9). Catalysed by enoyl-[acyl-carrier protein] reductase I: DICTH_0279. Alternatively: Hexadecanoyl-[acp] + NADP+ <=> trans-Hexadec-2-enoyl-[acp] + NADPH + H+ (R04970, EC 1.3.1.10). Catalysed by enoyl-[acyl-carrier protein] reductase I: DICTH_0279.

[Fatty acid biosynthesis, initiation (module M00082, complete in this genome)]
(1) Acetyl-CoA => Malonyl-CoA. ATP + Acetyl-CoA + HCO3- <=> ADP + Orthophosphate + Malonyl-CoA (R00742, EC 6.4.1.2). Catalysed by acetyl-CoA carboxylase, biotin carboxylase subunit: accC (DICTH_0897); acetyl-CoA carboxylase carboxyl transferase subunit alpha: accA (DICTH_1281); acetyl-CoA carboxylase carboxyl transferase subunit beta: accD (DICTH_1282); acetyl-CoA carboxylase biotin carboxyl carrier protein: accB (DICTH_0896).
(2) Malonyl-CoA => Malonyl-[acyl-carrier protein]. Malonyl-CoA + Acyl-carrier protein <=> CoA + Malonyl-[acyl-carrier protein] (R01626, EC 2.3.1.39). Catalysed by [acyl-carrier-protein] S-malonyltransferase: fabD (DICTH_0793).
(3) From the substrate of step 1: Acetyl-CoA => Acetyl-[acyl-carrier protein]. Reaction R01624. No gene is listed for this step.
(4) Acetyl-[acyl-carrier protein] + Malonyl-[acyl-carrier protein] => Acetoacetyl-[acp]. Reaction R04355 (DICTH_0796), as in step 1 of module M00083.
- Alternative to steps 3-4: Acetyl-CoA + Malonyl-[acyl-carrier protein] => Acetoacetyl-[acp]. Acetyl-CoA + Malonyl-[acyl-carrier protein] <=> Acetoacetyl-[acp] + CoA + CO2 (R10707, EC 2.3.1.180). Catalysed by 3-oxoacyl-[acyl-carrier-protein] synthase III: DICTH_0792.

[Further reactions]
- Hexadecanoyl-[acp] => 3-Oxostearoyl-[acp]. Hexadecanoyl-[acp] + Malonyl-[acyl-carrier protein] <=> 3-Oxostearoyl-[acp] + Acyl-carrier protein + CO2 (R07762, EC 2.3.1.179). Catalysed by 3-oxoacyl-[acyl-carrier-protein] synthase II: DICTH_0796.
- 3-Oxostearoyl-[acp] => (3R)-3-Hydroxyoctadecanoyl-[acyl-carrier protein]. 3-Oxostearoyl-[acp] + NADPH + H+ <=> (3R)-3-Hydroxyoctadecanoyl-[acyl-carrier protein] + NADP+ (R07763, EC 1.1.1.100). Catalysed by 3-oxoacyl-[acyl-carrier protein] reductase: DICTH_0308, fabG.
- (3R)-3-Hydroxyoctadecanoyl-[acyl-carrier protein] => (2E)-Octadecenoyl-[acp]. (3R)-3-Hydroxyoctadecanoyl-[acyl-carrier protein] <=> (2E)-Octadecenoyl-[acp] + H2O (R07764, EC 2.3.1.-, 4.2.1.-). Catalysed by 3-hydroxyacyl-[acyl-carrier-protein] dehydratase: fabZ.
- (2E)-Octadecenoyl-[acp] => Octadecanoyl-[acyl-carrier protein]. (2E)-Octadecenoyl-[acp] + NADH + H+ <=> Octadecanoyl-[acyl-carrier protein] + NAD+ (R07765, EC 1.3.1.9). Catalysed by enoyl-[acyl-carrier protein] reductase I: DICTH_0279.

[Modules complete in this genome]
- Fatty acid biosynthesis, initiation (M00082)
- Fatty acid biosynthesis, elongation (M00083)
